EMBL GEMs Phascolarctobacterium succinatutens YIT 12067: Reactions with no subsystem
Organism: Phascolarctobacterium succinatutens YIT 12067
13 reactions and 11 genes.

- L-Homocysteine + L-Serine => H2O + L Cystathionine in the cytosol. Cystathionine b synthase, no gene assigned.
- H2O + L Cystathionine => 2-Oxobutanoate + L-Cysteine + Ammonium in the cytosol. Cystathionine g lyase, encoded by WP_009145449.1.
- L-Cysteine + H+ + Nicotinamide adenine dinucleotide phosphate - reduced => L-Alanine + Hydrogen sulfide + Nicotinamide adenine dinucleotide phosphate in the cytosol. Cysteine lyase (nadph), encoded by WP_009146011.1.
- 0.000215957 10-Formyltetrahydrofolate + 0.497466 L-Alanine + 0.000215957 S-Adenosyl-L-methionine + 0.286451 L-Arginine + 0.233442 L-Asparagine + 0.233442 L-Aspartate + 52.4155 ATP + 0.00504062 Calcium + 0.00504062 Chloride + 0.000557809 Coenzyme A + 9.68419e-05 Co2+ + 0.129292 CTP + 0.000686609 Cu2+ + 0.0886878 L-Cysteine + 0.0253397 DATP + 0.0261638 DCTP + 0.0261638 DGTP + 0.0253397 DTTP + 0.000215957 Flavin adenine dinucleotide oxidized + 0.00650293 Fe2+ + 0.00756142 Fe3+ + 0.254849 L-Glutamine + 0.254849 L-Glutamate + 0.59329 Glycine + 0.208303 GTP + 47.0666 H2O + 0.0917461 L-Histidine + 0.281354 L-Isoleucine + 0.189029 Potassium + 0.436303 L-Leucine + 0.332324 L-Lysine + 0.148832 L-Methionine + 0.00840103 Magnesium + 0.000215957 5,10-Methylenetetrahydrofolate + 0.000669178 Mn2+ + 9.68419e-05 Menaquinol 8 + 0.00177318 Nicotinamide adenine dinucleotide + 0.000432883 Nicotinamide adenine dinucleotide phosphate + 0.179414 L-Phenylalanine + 0.214074 L-Proline + 0.000215957 Pyridoxal 5'-phosphate + 0.000215957 Riboflavin + 0.208977 L-Serine + 0.004201 Sulfate + 0.000215957 5,6,7,8-Tetrahydrofolate + 0.000215957 Thiamine diphosphate + 0.245675 L-Threonine + 0.0550478 L-Tryptophan + 0.133541 L-Tyrosine + 0.0968419 Undecaprenyl-diphospho-N-acetylmuramoyl-(N-acetylglucosamine)-L-ala-D-glu-meso-2,6-diaminopimeloyl-D-ala-D-ala + 0.139553 UTP + 0.409798 L-Valine + 0.000330231 Zinc => 52.2462 ADP + 52.2462 H+ + 52.242 Phosphate + 0.749462 Diphosphate in the cytosol. Biomass reaction, no gene assigned.
- LL-2,6-Diaminoheptanedioate + 2-Oxoglutarate => L-Glutamate + H+ + H2O + 2,3,4,5-Tetrahydrodipicolinate in the cytosol. LL-diaminopimelate aminotransferase (EC 2.6.1.83), encoded by WP_009145728.1.
- (S)-3-Hydroxydodecanoyl-CoA <=> H2O + Trans Dodec 2 enoyl CoA in the cytosol. 3 hydroxyacyl CoA dehydratase  3 hydroxydodecanoyl CoA, no gene assigned.
- 5-Formamido-1-(5-phospho-D-ribosyl)imidazole-4-carboxamide => H2O + IMP in the cytosol. IMP cyclohydrolase (EC 3.5.4.10), encoded by WP_009146066.1.
- (S)-2-Acetolactate + H+ + Nicotinamide adenine dinucleotide phosphate - reduced => (R)-2,3-Dihydroxy-3-methylbutanoate + Nicotinamide adenine dinucleotide phosphate in the cytosol. Acetohydroxy acid isomeroreductase (EC 1.1.1.86), encoded by WP_040564778.1.
- H+ + Nicotinamide adenine dinucleotide - reduced + O2 => Hydrogen peroxide + Nicotinamide adenine dinucleotide in the cytosol. NADH oxidase (EC 1.6.3.3), encoded by M5E81_RS00175 [WP_009145285_1] and WP_009145286.1.
- 3-Phospho-D-glycerate <=> D-Glycerate 2-phosphate in the cytosol. Phosphoglycerate mutase (EC 5.4.2.12), encoded by gpmI [WP_009145822_1].
- 2 S-Adenosyl-L-methionine + Coproporphyrinogen III + 2 Nicotinamide adenine dinucleotide phosphate - reduced + 2 Ferredoxin (oxidized form 4:2) => 2 CO2 + 2 5'-Deoxyadenosine + 2 H+ + 2 L-Methionine + 2 Nicotinamide adenine dinucleotide phosphate + Protoporphyrinogen IX + 2 Ferredoxin (reduced form 4:2) in the cytosol. Oxygen Independent coproporphyrinogen-III oxidase, encoded by WP_087942301.1.
- H+ + Nicotinamide adenine dinucleotide - reduced + 2 Nicotinamide adenine dinucleotide phosphate + Ferredoxin (reduced form 4:2) => Nicotinamide adenine dinucleotide + 2 Nicotinamide adenine dinucleotide phosphate - reduced + Ferredoxin (oxidized form 4:2) in the cytosol. Ferredoxin : nadp reductase, encoded by WP_040564974.1.
- Coenzyme A + Pyruvate + Ferredoxin (oxidized form 4:2) <=> Acetyl-CoA + CO2 + H+ + Ferredoxin (reduced form 4:2) in the cytosol. Pyruvate synthase, encoded by WP_009146016.1.